Context-specific HBEC model from Recon3D via FASTCORE (MSBIDynamics/HMPV-Host-VBOF): Transport, golgi apparatus
Organism: Homo sapiens
58 reactions and 16 genes.

1. Blood Group Intracellular Transport
   Type Iiia Glycolipid [Golgi] <-> Type Iiia Glycolipid [cytoplasm]
   Note: unknown mechanism, however these blood groups need to make it to the extracellular surface of cells NJ

2. Blood Group Intracellular Transport
   Type Iiiab [Golgi] <-> Type Iiiab [cytoplasm]
   Note: unknown mechanism, however these blood groups need to make it to the extracellular surface of cells NJ

3. N-Acetyl-Galactosamine Intracellular Transport
   N-Acetyl-D-Galactosamine [Golgi] <-> N-Acetyl-D-Galactosamine [cytoplasm]
   Note: unknown mechanism - may be vesicular NJ

4. Acgbgbside Hs Intracellular Transport
   Beta-GalNac-Globoside [cytoplasm] <-> Beta-GalNac-Globoside [Golgi]
   Evidence: PMID 15907394
   Note: unknown mechanism for transport - however must get to other intracellular compartments (e.g. lysosome for degradation) NJ

5. Acn13Acngalgbside Hs Intracellular Transport
   Sialyl-(1,3)-Sialyl-(2,6)-Galactosylgloboside [cytoplasm] <-> Sialyl-(1,3)-Sialyl-(2,6)-Galactosylgloboside [Golgi]
   Evidence: PMID 8206147

6. Acn23Acngalgbside Intracellular Transport
   Salyl-(2,3)-Sialyl-(2,6)-Galactosylgloboside [cytoplasm] <-> Salyl-(2,3)-Sialyl-(2,6)-Galactosylgloboside [Golgi]

7. Acetate Transport, Golgi Apparatus
   Acetate [cytoplasm] <-> Acetate [Golgi]
   Evidence: PMID 15755952

8. Ceramide Transport Protein
   N-Acylsphingosine [cytoplasm] <-> N-Acylsphingosine [Golgi]
   Genes: CERT1
   Evidence: PMID 12803919, 14685229, 15596449, 15907394
   Note: non-vesicular intracellular transport of ceramide

9. Ceramide Transport Protein
   D-Glucosyl-N-Acylsphingosine [cytoplasm] <-> D-Glucosyl-N-Acylsphingosine [Golgi]
   Genes: CERT1
   Evidence: PMID 12803919, 14685229, 15596449, 15907394
   Note: non-vesicular intracellular transport of glucocerebroside

10. Choline Phosphate Intracellular Transport
   Choline Phosphate [cytoplasm] <-> Choline Phosphate [Golgi]
   Note: unknown mechanism for transport - no strong evidence to indicate further lysosomal or golgi metabolism NJ

11. Transport of Cytidine-5'-Monophosphate-N-Acetyl-Beta-Neuraminate via CMP Antiport, Golgi Apparatus
   Cytidine 5'-Monophosphate [Golgi] + Cytidine-5'-Monophosphate-N-Acetyl-Beta-Neuraminate [cytoplasm] <-> Cytidine 5'-Monophosphate [cytoplasm] + Cytidine-5'-Monophosphate-N-Acetyl-Beta-Neuraminate [Golgi]
   Genes: SLC35A1
   Evidence: PMID 12759756, 9010752, 9644260

12. CO2 Golgi Transport
   Carbon Dioxide [cytoplasm] <-> Carbon Dioxide [Golgi]

13. Transport of Coenzyme A (Diffusion), Golgi Apparatus
   Coenzyme A [cytoplasm] <-> Coenzyme A [Golgi]

14. Blood Group Intracellular Transport
   Lea Glycolipid [Golgi] <-> Lea Glycolipid [cytoplasm]
   Note: unknown mechanism, however these blood groups need to make it to the extracellular surface of cells NJ

15. Blood Group Intracellular Transport
   (Gal)2 (GalNac)1 (Glc)1 (GlcNac)1 (LFuc)2 (Cer)1 [Golgi] <-> (Gal)2 (GalNac)1 (Glc)1 (GlcNac)1 (LFuc)2 (Cer)1 [cytoplasm]
   Note: unknown mechanism, however these blood groups need to make it to the extracellular surface of cells NJ

16. Blood Group Intracellular Transport
   Iv3-A-Neu5Ac,Iii4-A-Fuc-Lc4Cer [Golgi] <-> Iv3-A-Neu5Ac,Iii4-A-Fuc-Lc4Cer [cytoplasm]
   Note: unknown mechanism, however these blood groups need to make it to the extracellular surface of cells NJ

17. Blood Group Intracellular Transport
   (Gal)4 (Glc)1 (GlcNac)3 (LFuc)3 (Cer)1 [Golgi] <-> (Gal)4 (Glc)1 (GlcNac)3 (LFuc)3 (Cer)1 [cytoplasm]
   Note: unknown mechanism, however these blood groups need to make it to the extracellular surface of cells NJ

18. Blood Group Intracellular Transport
   Leb Glycolipid [Golgi] <-> Leb Glycolipid [cytoplasm]
   Note: unknown mechanism, however these blood groups need to make it to the extracellular surface of cells NJ

19. Blood Group Intracellular Transport
   (Gal)3 (Glc)1 (GlcNac)1 (LFuc)2 (Cer)1 [Golgi] <-> (Gal)3 (Glc)1 (GlcNac)1 (LFuc)2 (Cer)1 [cytoplasm]
   Note: unknown mechanism, however these blood groups need to make it to the extracellular surface of cells NJ

20. Transport of Gal-GlcNac-Gal Globoside, Golgi Apparatus
   Gal-GlcNac-Gal Globoside [cytoplasm] <-> Gal-GlcNac-Gal Globoside [Golgi]
   Evidence: PMID 8206147

21. Blood Group Intracellular Transport
   (Gal)6 (Glc)1 (GlcNac)3 (LFuc)2 (Cer)1 [Golgi] <-> (Gal)6 (Glc)1 (GlcNac)3 (LFuc)2 (Cer)1 [cytoplasm]
   Note: unknown mechanism, however these blood groups need to make it to the extracellular surface of cells NJ

22. Transport of Gal-Gal-Gal-Gal-Gal-Glc-Cer
   Gal-Gal-Gal-Gal-Gal-Glc-Cer [cytoplasm] <-> Gal-Gal-Gal-Gal-Gal-Glc-Cer [Golgi]
   Evidence: PMID 8206147

23. Transport of Gd1Beta
   Gd1Beta [cytoplasm] <-> Gd1Beta [Golgi]
   Evidence: PMID 8206147

24. Glucose Transport, Golgi Apparatus
   D-Glucose [cytoplasm] <-> D-Glucose [Golgi]
   Genes: SLC2A1
   Evidence: PMID 15384581

25. Transport of Gp1C
   Gp1C [cytoplasm] <-> Gp1C [Golgi]
   Evidence: PMID 8206147

26. Transport of Gq1Balpha
   Gq1Balpha [cytoplasm] <-> Gq1Balpha [Golgi]
   Evidence: PMID 8206147

27. H2O Transport, Golgi Apparatus
   Water [cytoplasm] <-> Water [Golgi]

28. Potassium Transport via Proton Antiport
   Proton [Golgi] + Potassium [cytoplasm] <-> Proton [cytoplasm] + Potassium [Golgi]
   Genes: SLC9A7 or SLC9A8
   Evidence: PMID 11279194, 15522866

29. Mannose Efflux from Golgi Apparatus
   D-Mannose [Golgi] -> D-Mannose [cytoplasm]

30. Sodium Proton Antiporter (H:Na Is 1:1)
   Sodium [cytoplasm] + Proton [Golgi] <-> Proton [cytoplasm] + Sodium [Golgi]
   Genes: SLC9A7 or SLC9A8
   Evidence: PMID 11279194, 15522866

31. Transport of 9-O-Acetylated Gd3, Golgi Apparatus
   9-O-Acetylated Gd3 [cytoplasm] <-> 9-O-Acetylated Gd3 [Golgi]
   Evidence: PMID 8206147

32. Transport of 9-O-Acetylated Gt3, Golgi Apparatus
   9-O-Acetylated Gt3 [cytoplasm] <-> 9-O-Acetylated Gt3 [Golgi]
   Evidence: PMID 8206147

33. 3'-Phosphoadenylyl Sufate Golgi Transport
   3'-Phosphoadenylyl Sulfate [cytoplasm] <-> 3'-Phosphoadenylyl Sulfate [Golgi]
   Genes: SLC35B2
   Evidence: PMID 12716889

34. Adenosine 3', 5'-Bisphosphate Golgi Transport
   Adenosine 3,5-Bismonophosphate [Golgi] -> Adenosine 3,5-Bismonophosphate [cytoplasm]

35. Phosphatidylcholine Scramblase
   Phosphatidylcholine [cytoplasm] <-> Phosphatidylcholine [Golgi]
   Evidence: PMID 10856717

36. Phosphate Transport, Golgi Apparatus
   Orthophosphate [Golgi] -> Orthophosphate [cytoplasm]

37. Ser/Thr Transport (from Golgi to Lysosome)
   Protein-Linked Serine Or Threonine Residue (O-Glycosylation Site) [Golgi] <-> Protein-Linked Serine Or Threonine Residue (O-Glycosylation Site) [lysosome]
   Evidence: PMID 10811962, 11161786

38. Xyl-L-Ser (Protein) Transport from Endoplasmic Reticulum to Golgi Apparatus
   Xyl-L-Ser (Protein) [endoplasmic_reticulum] -> Xyl-L-Ser (Protein) [Golgi]
   Evidence: PMID 8496172

39. Diacylglycerol Golgi Export
   Diglyceride [Golgi] -> Diglyceride [cytoplasm]

40. Phytoceramide Transport, Golgi Apparatus
   Phytoceramide [cytoplasm] -> Phytoceramide [Golgi]

41. Sphinganine Intracellular Transport
   Sphinganine [cytoplasm] <-> Sphinganine [Golgi]

42. Sphingosine Intracellular Transport
   Sphingosine [cytoplasm] <-> Sphingosine [Golgi]

43. Dihydroceramide Transport, Golgi Apparatus
   Dihydroceramide [cytoplasm] -> Dihydroceramide [Golgi]

44. Phytosphingosine Transport, from Golgi to Cytosol (Flippase?)
   Phytosphingosine [Golgi] -> Phytosphingosine [cytoplasm]

45. Fatty Acid Intracellular Transport
   R Total [cytoplasm] <-> R Total [Golgi]

46. ADP/ATP Transporter, Golgi
   Adenosine Triphosphate [cytoplasm] + Adenosine Diphosphate [Golgi] -> Adenosine Diphosphate [cytoplasm] + Adenosine Triphosphate [Golgi]

47. HMR 7182
   (Gal)1 (GalNAc)1 (GlcNAc)1 (Ser/Thr)1 [Golgi] -> (Gal)1 (GalNAc)1 (GlcNAc)1 (Ser/Thr)1 [extracellular]

48. HMR 7330
   (GlcNAc)7 (Man)3 (Asn)1 [Golgi] -> (GlcNAc)7 (Man)3 (Asn)1 [extracellular]

49. HMR_7743
   Proton [cytoplasm] + Guanosine-5'-Diphosphate [cytoplasm] <-> Proton [Golgi] + Guanosine-5'-Diphosphate [Golgi]
   Genes: KPNA6 or XPO7 or XPO6

50. Cholesterol Efflux (ATP Depedent), Golgi Apparatus, EC 2.8.2.2
   Water [cytoplasm] + Adenosine Triphosphate [cytoplasm] + Cholesterol [Golgi] -> Proton [cytoplasm] + Adenosine Diphosphate [cytoplasm] + Orthophosphate [cytoplasm] + Cholesterol [cytoplasm]
   Genes: ABCA1
   Evidence: PMID 10655069, 12600718

51. HMR 1916
   Cholesterol [cytoplasm] <-> Cholesterol [Golgi]
   Genes: HDLBP or NPC1

52. Transport of Guanosine-5'-Diphosphate-L-Fucose via CMP Antiport, Golgi Apparatus
   Guanosine-5'-Diphosphate-L-Fucose [cytoplasm] + Guanosine-5'-Monophosphate [Golgi] <-> Guanosine-5'-Diphosphate-L-Fucose [Golgi] + Guanosine-5'-Monophosphate [cytoplasm]
   Genes: SLC35C1
   Evidence: PMID 11326279, 11326280

53. Transport of GMP, Golgi Apparatus
   Guanosine-5'-Monophosphate [cytoplasm] <-> Guanosine-5'-Monophosphate [Golgi]
   Evidence: PMID 7706277

54. UDP-Gal Golgi Transport via CMP Antiport
   Uridine-5'-Diphosphate-D-Galactose [cytoplasm] + Uridine-5'-Monophosphate [Golgi] <-> Uridine-5'-Diphosphate-D-Galactose [Golgi] + Uridine-5'-Monophosphate [cytoplasm]
   Genes: SLC35A2
   Evidence: PMID 11784306, 8889805, 9010752, 9399569, 9562625

55. UDPglca Golgi Transport via UMP Antiport
   Uridine-5'-Diphosphate-Glucuronate [Golgi] + Uridine-5'-Monophosphate [cytoplasm] <-> Uridine-5'-Diphosphate-Glucuronate [cytoplasm] + Uridine-5'-Monophosphate [Golgi]

56. UDP-Xyl Golgi Transport via CMP Antiport
   Uridine-5'-Monophosphate [Golgi] + Uridine-5'-Diphosphate-Alpha-D-Xylose [cytoplasm] <-> Uridine-5'-Monophosphate [cytoplasm] + Uridine-5'-Diphosphate-Alpha-D-Xylose [Golgi]
   Genes: SLC35B4
   Evidence: PMID 15911612, 1730575, 3093474

57. UDP-Galnac Golgi Transport via CMP Antiport
   Uridine-5'-Monophosphate [Golgi] + Uridine-5'-Diphosphate-N-Acetyl-D-Galactosamine [cytoplasm] <-> Uridine-5'-Diphosphate-N-Acetyl-D-Galactosamine [Golgi] + Uridine-5'-Monophosphate [cytoplasm]
   Genes: SLC35A2
   Evidence: PMID 11784306, 8889805, 9010752, 9399569, 9562625

58. UDP-GlcNac Golgi Transport via CMP Antiport
   Uridine-5'-Diphosphate-N-Acetyl-Alpha-D-Glucosamine [cytoplasm] + Uridine-5'-Monophosphate [Golgi] <-> Uridine-5'-Diphosphate-N-Acetyl-Alpha-D-Glucosamine [Golgi] + Uridine-5'-Monophosphate [cytoplasm]
   Genes: SLC35D2
   Evidence: PMID 15082721, 15607426

Genes: CERT1, ABCA1, SLC35A1, SLC35C1, SLC2A1, SLC9A7, SLC9A8, SLC35B2, SLC35A2, SLC35B4, SLC35D2, HDLBP, NPC1, KPNA6, XPO7, XPO6